AGORA2 Escherichia coli NCCP15647: Fatty acid synthesis
Organism: Escherichia coli NCCP15647
133 reactions and 14 genes.

reaction | equation | compartment | EC | gene rule | PMID
10-methyl-trans-undec-2-enoyl-ACPNAD+ oxidoreductase (A-specific) | 10-methyl-trans-undec-2-enoyl-ACP + H+ + NADH → 10-methyl-undecanoyl-ACP + NAD+ | cytosol | 1.3.1.9 | WA3_RS0122640 | -
10-methyl-undecanoyl-ACPmalonyl-[acyl-carrier-protein] C-acyltransferase (decarboxylating) | 10-methyl-undecanoyl-ACP + H+ + Malonyl-[acyl-carrier protein] → 12-methyl-3-oxo-tridecanoyl-ACP + acyl carrier protein + CO2 | cytosol | 2.3.1.41 | WA3_RS0124775 and WA3_RS0124755 | -
12-methyl-3-oxo-tridecanoyl-ACPNADP+ oxidoreductase | 12-methyl-3-oxo-tridecanoyl-ACP + H+ + NADPH ⇌ 12-methyl-3-hydroxy-tridecanoyl-ACP + NADP+ | cytosol | 1.1.1.100 | WA3_RS0103810 or WA3_RS0124765 | -
Fatty-acyl-ACP synthase (n-C14:0ACP), reversed | acyl carrier protein + CO2 + H2O + Myristoyl-ACP (n-C14:0ACP) + 2 NADP+ → Dodecanoyl-ACP (n-C12:0ACP) + 3 H+ + Malonyl-[acyl-carrier protein] + 2 NADPH | cytosol | - | - | -
3-oxoacyl-[acyl-carrier-protein] synthase (n-C14:0) | Dodecanoyl-ACP (n-C12:0ACP) + H+ + Malonyl-[acyl-carrier protein] → 3-Oxotetradecanoyl-[acyl-carrier protein] + acyl carrier protein + CO2 | cytosol | 2.3.1.41 | (WA3_RS0124775 and WA3_RS0124755) or WA3_RS0107395 | -
3-oxoacyl-[acyl-carrier-protein] reductase (n-C14:0) | 3-Oxotetradecanoyl-[acyl-carrier protein] + H+ + NADPH ⇌ (R)-3-Hydroxytetradecanoyl-[acyl-carrier protein] + NADP+ | cytosol | 1.1.1.100 | WA3_RS0124765 or WA3_RS0103810 | -
3-hydroxyacyl-[acyl-carrier-protein] dehydratase (n-C14:0) | (R)-3-Hydroxytetradecanoyl-[acyl-carrier protein] → H2O + trans-Tetradec-2-enoyl-[acyl-carrier protein] | cytosol | 4.2.1.59 | - | -
enoyl-[acyl-carrier-protein] reductase (NADH) (n-C14:0) | H+ + NADH + trans-Tetradec-2-enoyl-[acyl-carrier protein] → Myristoyl-ACP (n-C14:0ACP) + NAD+ | cytosol | 1.3.1.9 | WA3_RS0122640 | -
3-oxoacyl-[acyl-carrier-protein] synthase (n-C16:0) | H+ + Malonyl-[acyl-carrier protein] + Myristoyl-ACP (n-C14:0ACP) → 3-Oxohexadecanoyl-[acyl-carrier protein] + acyl carrier protein + CO2 | cytosol | 2.3.1.41 | (WA3_RS0124775 and WA3_RS0124755) or WA3_RS0107395 | -
3-oxoacyl-[acyl-carrier-protein] reductase (n-C16:0) | 3-Oxohexadecanoyl-[acyl-carrier protein] + H+ + NADPH ⇌ R-3-hydroxypalmitoyl-[acyl-carrier protein] + NADP+ | cytosol | 1.1.1.100 | WA3_RS0124765 or WA3_RS0103810 | -
3-hydroxyacyl-[acyl-carrier-protein] dehydratase (n-C16:0) | R-3-hydroxypalmitoyl-[acyl-carrier protein] → H2O + trans-Hexadec-2-enoyl-[acyl-carrier protein] | cytosol | 4.2.1.59 | - | -
enoyl-[acyl-carrier-protein] reductase (NADH) (n-C16:0) | H+ + NADH + trans-Hexadec-2-enoyl-[acyl-carrier protein] → NAD+ + Palmitoyl-ACP (n-C16:0ACP) | cytosol | 1.3.1.9 | WA3_RS0122640 | -
3-oxoacyl-[acyl-carrier-protein] synthase (n-C18:0) | H+ + Malonyl-[acyl-carrier protein] + Palmitoyl-ACP (n-C16:0ACP) → 3-Oxooctadecanoyl-[acyl-carrier protein] + acyl carrier protein + CO2 | cytosol | 2.3.1.41 | WA3_RS0124755 and WA3_RS0124775 | -
3-oxoacyl-[acyl-carrier-protein] reductase (n-C18:0) | 3-Oxooctadecanoyl-[acyl-carrier protein] + H+ + NADPH ⇌ (R)-3-Hydroxyoctadecanoyl-[acyl-carrier protein] + NADP+ | cytosol | 1.1.1.100 | WA3_RS0103810 or WA3_RS0124765 | -
3-hydroxyacyl-[acyl-carrier-protein] dehydratase (n-C18:0) | (R)-3-Hydroxyoctadecanoyl-[acyl-carrier protein] → H2O + trans-octadec-2-enoyl-[acyl-carrier protein] | cytosol | 4.2.1.59 | - | -
enoyl-[acyl-carrier-protein] reductase (NADH) (n-C18:0) | H+ + NADH + trans-octadec-2-enoyl-[acyl-carrier protein] → NAD+ + Octadecanoyl-ACP (n-C18:0ACP) | cytosol | 1.3.1.9 | WA3_RS0122640 | -
3-oxoacyl-[acyl-carrier-protein] synthase (n-C10:0) | H+ + Malonyl-[acyl-carrier protein] + Octanoyl-ACP (n-C8:0ACP) → 3-Oxodecanoyl-[acyl-carrier protein] + acyl carrier protein + CO2 | cytosol | 2.3.1.41 | (WA3_RS0124775 and WA3_RS0124755) or WA3_RS0107395 | -
3-oxoacyl-[acyl-carrier-protein] reductase (n-C10:0) | 3-Oxodecanoyl-[acyl-carrier protein] + H+ + NADPH ⇌ (R)-3-Hydroxydecanoyl-[acyl-carrier protein] + NADP+ | cytosol | 1.1.1.100 | WA3_RS0103810 or WA3_RS0124765 | -
3-hydroxyacyl-[acyl-carrier-protein] dehydratase (n-C10:0) | (R)-3-Hydroxydecanoyl-[acyl-carrier protein] → H2O + trans-Dec-2-enoyl-[acyl-carrier protein] | cytosol | 4.2.1.59 | - | -
enoyl-[acyl-carrier-protein] reductase (NADH) (n-C10:0) | H+ + NADH + trans-Dec-2-enoyl-[acyl-carrier protein] → Decanoyl-ACP (n-C10:0ACP) + NAD+ | cytosol | 1.3.1.9 | WA3_RS0122640 | -
3-oxoacyl-[acyl-carrier-protein] synthase (n-C12:0) | Decanoyl-ACP (n-C10:0ACP) + H+ + Malonyl-[acyl-carrier protein] → 3-Oxododecanoyl-[acyl-carrier protein] + acyl carrier protein + CO2 | cytosol | 2.3.1.41 | (WA3_RS0124755 and WA3_RS0124775) or WA3_RS0107395 | -
3-oxoacyl-[acyl-carrier-protein] reductase (n-C12:0) | 3-Oxododecanoyl-[acyl-carrier protein] + H+ + NADPH ⇌ (R)-3-Hydroxydodecanoyl-[acyl-carrier protein] + NADP+ | cytosol | 1.1.1.100 | WA3_RS0124765 or WA3_RS0103810 | -
3-hydroxyacyl-[acyl-carrier-protein] dehydratase (n-C12:0) | (R)-3-Hydroxydodecanoyl-[acyl-carrier protein] → H2O + trans-Dodec-2-enoyl-[acyl-carrier protein] | cytosol | 4.2.1.59 | - | -
enoyl-[acyl-carrier-protein] reductase (NADH) (n-C12:0) | H+ + NADH + trans-Dodec-2-enoyl-[acyl-carrier protein] → Dodecanoyl-ACP (n-C12:0ACP) + NAD+ | cytosol | 1.3.1.9 | WA3_RS0122640 | -
10-methyl-dodecanoyl-ACPmalonyl-[acyl-carrier-protein] C-acyltransferase (decarboxylating) | 10-methyl-dodecanoyl-ACP + H+ + Malonyl-[acyl-carrier protein] → 12-methyl-3-oxo-tetra-decanoyl-ACP + acyl carrier protein + CO2 | cytosol | 2.3.1.41 | WA3_RS0124755 and WA3_RS0124775 | -
12-methyl-3-oxo-tetra-decanoyl-ACPNADP+ oxidoreductase | 12-methyl-3-oxo-tetra-decanoyl-ACP + H+ + NADPH ⇌ 12-methyl-3-hydroxy-tetra-decanoyl-ACP + NADP+ | cytosol | 1.1.1.100 | WA3_RS0124765 or WA3_RS0103810 | -
12-methyl-3-hydroxy-tetra-decanoyl-ACP hydro-lyase | 12-methyl-3-hydroxy-tetra-decanoyl-ACP → 12-methyl-trans-tetra-dec-2-enoyl-ACP + H2O | cytosol | 4.2.1.59 | - | -
12-methyl-trans-tetra-dec-2-enoyl-ACPNAD+ oxidoreductase (A-specific) | 12-methyl-trans-tetra-dec-2-enoyl-ACP + H+ + NADH → 12-methyl-tetra-decanoyl-ACP + NAD+ | cytosol | 1.3.1.9 | WA3_RS0122640 | -
12-methyl-tetra-decanoyl-ACPmalonyl-[acyl-carrier-protein] C-acyltransferase (decarboxylating) | 12-methyl-tetra-decanoyl-ACP + H+ + Malonyl-[acyl-carrier protein] → 14-methyl-3-oxo-hexa-decanoyl-ACP + acyl carrier protein + CO2 | cytosol | 2.3.1.41 | WA3_RS0124775 and WA3_RS0124755 | -
14-methyl-3-oxo-hexa-decanoyl-ACPNADP+ oxidoreductase | 14-methyl-3-oxo-hexa-decanoyl-ACP + H+ + NADPH ⇌ 14-methyl-3-hydroxy-hexa-decanoyl-ACP + NADP+ | cytosol | 1.1.1.100 | WA3_RS0103810 or WA3_RS0124765 | -
14-methyl-3-hydroxy-hexa-decanoyl-ACP hydro-lyase | 14-methyl-3-hydroxy-hexa-decanoyl-ACP → 14-methyl-trans-hexa-dec-2-enoyl-ACP + H2O | cytosol | 4.2.1.59 | - | -
14-methyl-trans-hexa-dec-2-enoyl-ACPNAD+ oxidoreductase (A-specific) | 14-methyl-trans-hexa-dec-2-enoyl-ACP + H+ + NADH → 14-methyl-hexa-decanoyl-ACP + NAD+ | cytosol | 1.3.1.9 | WA3_RS0122640 | -
11-methyl-dodecanoyl-ACPmalonyl-[acyl-carrier-protein] C-acyltransferase (decarboxylating) | 11-methyl-dodecanoyl-ACP + H+ + Malonyl-[acyl-carrier protein] → 13-methyl-3-oxo-tetra-decanoyl-ACP + acyl carrier protein + CO2 | cytosol | 2.3.1.41 | WA3_RS0124775 and WA3_RS0124755 | -
13-methyl-3-oxo-tetra-decanoyl-ACPNADP+ oxidoreductase | 13-methyl-3-oxo-tetra-decanoyl-ACP + H+ + NADPH ⇌ 13-methyl-3-hydroxy-tetra-decanoyl-ACP + NADP+ | cytosol | 1.1.1.100 | WA3_RS0103810 or WA3_RS0124765 | -
13-methyl-3-hydroxy-tetra-decanoyl-ACP hydro-lyase | 13-methyl-3-hydroxy-tetra-decanoyl-ACP → 13-methyl-trans-tetra-dec-2-enoyl-ACP + H2O | cytosol | 4.2.1.59 | - | -
13-methyl-trans-tetra-dec-2-enoyl-ACPNAD+ oxidoreductase (A-specific) | 13-methyl-trans-tetra-dec-2-enoyl-ACP + H+ + NADH → 13-methyl-tetra-decanoyl-ACP + NAD+ | cytosol | 1.3.1.9 | WA3_RS0122640 | -
13-methyl-tetra-decanoyl-ACPmalonyl-[acyl-carrier-protein] C-acyltransferase (decarboxylating) | 13-methyl-tetra-decanoyl-ACP + H+ + Malonyl-[acyl-carrier protein] → 15-methyl-3-oxo-hexa-decanoyl-ACP + acyl carrier protein + CO2 | cytosol | 2.3.1.41 | WA3_RS0124775 and WA3_RS0124755 | -
15-methyl-3-oxo-hexa-decanoyl-ACPNADP+ oxidoreductase | 15-methyl-3-oxo-hexa-decanoyl-ACP + H+ + NADPH ⇌ 15-methyl-3-hydroxy-hexa-decanoyl-ACP + NADP+ | cytosol | 1.1.1.100 | WA3_RS0124765 or WA3_RS0103810 | -
15-methyl-3-hydroxy-hexa-decanoyl-ACP hydro-lyase | 15-methyl-3-hydroxy-hexa-decanoyl-ACP → 15-methyl-trans-hexa-dec-2-enoyl-ACP + H2O | cytosol | 4.2.1.59 | - | -
15-methyl-trans-hexa-dec-2-enoyl-ACPNAD+ oxidoreductase (A-specific) | 15-methyl-trans-hexa-dec-2-enoyl-ACP + H+ + NADH → 15-methyl-hexa-decanoyl-ACP + NAD+ | cytosol | 1.3.1.9 | WA3_RS0122640 | -
12-methyl-tridecanoyl-ACPmalonyl-[acyl-carrier-protein] C-acyltransferase (decarboxylating) | 12-methyl-tridecanoyl-ACP + H+ + Malonyl-[acyl-carrier protein] → 14-methyl-3-oxo-pentadecanoyl-ACP + acyl carrier protein + CO2 | cytosol | 2.3.1.41 | WA3_RS0124755 and WA3_RS0124775 | -
14-methyl-3-oxo-pentadecanoyl-ACPNADP+ oxidoreductase | 14-methyl-3-oxo-pentadecanoyl-ACP + H+ + NADPH ⇌ 14-methyl-3-hydroxy-pentadecanoyl-ACP + NADP+ | cytosol | 1.1.1.100 | WA3_RS0103810 or WA3_RS0124765 | -
2-methylpropionyl-ACPmalonyl-[acyl-carrier-protein] C-acyltransferase (decarboxylating) | 2-methylpropionyl-ACP,isobutyryl-ACP + H+ + Malonyl-[acyl-carrier protein] → 4-methyl-3-oxo-pentanoyl-ACP + acyl carrier protein + CO2 | cytosol | 2.3.1.41 | WA3_RS0124755 and WA3_RS0124775 | -
4-methyl-3-oxo-pentanoyl-ACPNADP+ oxidoreductase | 4-methyl-3-oxo-pentanoyl-ACP + H+ + NADPH ⇌ 4-methyl-3-hydroxy-pentanoyl-ACP + NADP+ | cytosol | 1.1.1.100 | WA3_RS0124765 or WA3_RS0103810 | -
3-methylbutanoyl-ACPmalonyl-[acyl-carrier-protein] C-acyltransferase (decarboxylating) | 3-methylbutanoyl-ACP,isovaleryl-ACP + H+ + Malonyl-[acyl-carrier protein] → 5-methyl-3-oxo-hexanoyl-ACP + acyl carrier protein + CO2 | cytosol | 2.3.1.41 | WA3_RS0124775 and WA3_RS0124755 | -
5-methyl-3-oxo-hexanoyl-ACPNADP+ oxidoreductase | 5-methyl-3-oxo-hexanoyl-ACP + H+ + NADPH ⇌ 5-methyl-3-hydroxy-hexanoyl-ACP + NADP+ | cytosol | 1.1.1.100 | WA3_RS0103810 or WA3_RS0124765 | -
5-methyl-3-hydroxy-hexanoyl-ACP hydro-lyase | 5-methyl-3-hydroxy-hexanoyl-ACP → 5-methyl-trans-hex-2-enoyl-ACP + H2O | cytosol | 4.2.1.59 | - | -
5-methyl-trans-hex-2-enoyl-ACPNAD+ oxidoreductase (A-specific) | 5-methyl-trans-hex-2-enoyl-ACP + H+ + NADH → 5-methyl-hexanoyl-ACP + NAD+ | cytosol | 1.3.1.9 | WA3_RS0122640 | -
5-methyl-hexanoyl-ACPmalonyl-[acyl-carrier-protein] C-acyltransferase (decarboxylating) | 5-methyl-hexanoyl-ACP + H+ + Malonyl-[acyl-carrier protein] → 7-methyl-3-oxo-octanoyl-ACP + acyl carrier protein + CO2 | cytosol | 2.3.1.41 | WA3_RS0124755 and WA3_RS0124775 | -
7-methyl-3-oxo-octanoyl-ACPNADP+ oxidoreductase | 7-methyl-3-oxo-octanoyl-ACP + H+ + NADPH ⇌ 7-methyl-3-hydroxy-octanoyl-ACP + NADP+ | cytosol | 1.1.1.100 | WA3_RS0103810 or WA3_RS0124765 | -
7-methyl-3-hydroxy-octanoyl-ACP hydro-lyase | 7-methyl-3-hydroxy-octanoyl-ACP → 7-methyl-trans-oct-2-enoyl-ACP + H2O | cytosol | 4.2.1.59 | - | -
7-methyl-trans-oct-2-enoyl-ACPNAD+ oxidoreductase (A-specific) | 7-methyl-trans-oct-2-enoyl-ACP + H+ + NADH → 7-methyl-octanoyl-ACP + NAD+ | cytosol | 1.3.1.9 | WA3_RS0122640 | -
7-methyl-octanoyl-ACPmalonyl-[acyl-carrier-protein] C-acyltransferase (decarboxylating) | 7-methyl-octanoyl-ACP + H+ + Malonyl-[acyl-carrier protein] → 9-methyl-3-oxo-decanoyl-ACP + acyl carrier protein + CO2 | cytosol | 2.3.1.41 | WA3_RS0124775 and WA3_RS0124755 | -
9-methyl-3-oxo-decanoyl-ACPNADP+ oxidoreductase | 9-methyl-3-oxo-decanoyl-ACP + H+ + NADPH ⇌ 9-methyl-3-hydroxy-decanoyl-ACP + NADP+ | cytosol | 1.1.1.100 | WA3_RS0124765 or WA3_RS0103810 | -
9-methyl-3-hydroxy-decanoyl-ACP hydro-lyase | 9-methyl-3-hydroxy-decanoyl-ACP → 9-methyl-trans-dec-2-enoyl-ACP + H2O | cytosol | 4.2.1.59 | - | -
9-methyl-trans-dec-2-enoyl-ACPNAD+ oxidoreductase (A-specific) | 9-methyl-trans-dec-2-enoyl-ACP + H+ + NADH → 9-methyl-decanoyl-ACP + NAD+ | cytosol | 1.3.1.9 | WA3_RS0122640 | -
9-methyl-decanoyl-ACPmalonyl-[acyl-carrier-protein] C-acyltransferase (decarboxylating) | 9-methyl-decanoyl-ACP + H+ + Malonyl-[acyl-carrier protein] → 11-methyl-3-oxo-dodecanoyl-ACP + acyl carrier protein + CO2 | cytosol | 2.3.1.41 | WA3_RS0124775 and WA3_RS0124755 | -
11-methyl-3-oxo-dodecanoyl-ACPNADP+ oxidoreductase | 11-methyl-3-oxo-dodecanoyl-ACP + H+ + NADPH ⇌ 11-methyl-3-hydroxy-dodecanoyl-ACP + NADP+ | cytosol | 1.1.1.100 | WA3_RS0103810 or WA3_RS0124765 | -
11-methyl-3-hydroxy-dodecanoyl-ACP hydro-lyase | 11-methyl-3-hydroxy-dodecanoyl-ACP → 11-methyl-trans-dodec-2-enoyl-ACP + H2O | cytosol | 4.2.1.59 | - | -
11-methyl-trans-dodec-2-enoyl-ACPNAD+ oxidoreductase (A-specific) | 11-methyl-trans-dodec-2-enoyl-ACP + H+ + NADH → 11-methyl-dodecanoyl-ACP + NAD+ | cytosol | 1.3.1.9 | WA3_RS0122640 | -
4-methyl-3-oxo-hexanoyl-ACPmalonyl-[acyl-carrier-protein] C-acyltransferase (decarboxylating) | 2-methylbutanoyl-ACP,2-methylbutyryl-ACP + H+ + Malonyl-[acyl-carrier protein] → 4-methyl-3-oxo-hexanoyl-ACP + acyl carrier protein + CO2 | cytosol | 2.3.1.41 | WA3_RS0124755 and WA3_RS0124775 | -
4-methyl-3-oxo-hexanoyl-ACPNADP+ oxidoreductase | 4-methyl-3-oxo-hexanoyl-ACP + H+ + NADPH ⇌ 4-methyl-3-hydroxy-hexanoyl-ACP + NADP+ | cytosol | 1.1.1.100 | WA3_RS0124765 or WA3_RS0103810 | -
4-methyl-3-hydroxy-hexanoyl-ACP hydro-lyase | 4-methyl-3-hydroxy-hexanoyl-ACP → 4-methyl-trans-hex-2-enoyl-ACP + H2O | cytosol | 4.2.1.59 | - | -
4-methyl-trans-hex-2-enoyl-ACPNAD+ oxidoreductase (A-specific) | 4-methyl-trans-hex-2-enoyl-ACP + H+ + NADH → 4-methyl-hexanoyl-ACP + NAD+ | cytosol | 1.3.1.9 | WA3_RS0122640 | -
4-methyl-hexanoyl-ACPmalonyl-[acyl-carrier-protein] C-acyltransferase (decarboxylating) | 4-methyl-hexanoyl-ACP + H+ + Malonyl-[acyl-carrier protein] → 6-methyl-3-oxo-octanoyl-ACP + acyl carrier protein + CO2 | cytosol | 2.3.1.41 | WA3_RS0124755 and WA3_RS0124775 | -
6-methyl-3-oxo-octanoyl-ACPNADP+ oxidoreductase | 6-methyl-3-oxo-octanoyl-ACP + H+ + NADPH ⇌ 6-methyl-3-hydroxy-octanoyl-ACP + NADP+ | cytosol | 1.1.1.100 | WA3_RS0124765 or WA3_RS0103810 | -
6-methyl-3-hydroxy-octanoyl-ACP hydro-lyase | 6-methyl-3-hydroxy-octanoyl-ACP → 6-methyl-trans-oct-2-enoyl-ACP + H2O | cytosol | 4.2.1.59 | - | -
6-methyl-trans-oct-2-enoyl-ACPNAD+ oxidoreductase (A-specific) | 6-methyl-trans-oct-2-enoyl-ACP + H+ + NADH → 6-methyl-octanoyl-ACP + NAD+ | cytosol | 1.3.1.9 | WA3_RS0122640 | -
6-methyl-octanoyl-ACPmalonyl-[acyl-carrier-protein] C-acyltransferase (decarboxylating) | 6-methyl-octanoyl-ACP + H+ + Malonyl-[acyl-carrier protein] → 8-methyl-3-oxo-decanoyl-ACP + acyl carrier protein + CO2 | cytosol | 2.3.1.41 | WA3_RS0124755 and WA3_RS0124775 | -
8-methyl-3-oxo-decanoyl-ACPNADP+ oxidoreductase | 8-methyl-3-oxo-decanoyl-ACP + H+ + NADPH ⇌ 8-methyl-3-hydroxy-decanoyl-ACP + NADP+ | cytosol | 1.1.1.100 | WA3_RS0124765 or WA3_RS0103810 | -
8-methyl-3-hydroxy-decanoyl-ACP hydro-lyase | 8-methyl-3-hydroxy-decanoyl-ACP → 8-methyl-trans-dec-2-enoyl-ACP + H2O | cytosol | 4.2.1.59 | - | -
8-methyl-trans-dec-2-enoyl-ACPNAD+ oxidoreductase (A-specific) | 8-methyl-trans-dec-2-enoyl-ACP + H+ + NADH → 8-methyl-decanoyl-ACP + NAD+ | cytosol | 1.3.1.9 | WA3_RS0122640 | -
8-methyl-decanoyl-ACPmalonyl-[acyl-carrier-protein] C-acyltransferase (decarboxylating) | 8-methyl-decanoyl-ACP + H+ + Malonyl-[acyl-carrier protein] → 10-methyl-3-oxo-dodecanoyl-ACP + acyl carrier protein + CO2 | cytosol | 2.3.1.41 | WA3_RS0124775 and WA3_RS0124755 | -
10-methyl-3-oxo-dodecanoyl-ACPNADP+ oxidoreductase | 10-methyl-3-oxo-dodecanoyl-ACP + H+ + NADPH ⇌ 10-methyl-3-hydroxy-dodecanoyl-ACP + NADP+ | cytosol | 1.1.1.100 | WA3_RS0103810 or WA3_RS0124765 | -
10-methyl-3-hydroxy-dodecanoyl-ACP hydro-lyase | 10-methyl-3-hydroxy-dodecanoyl-ACP → 10-methyl-trans-dodec-2-enoyl-ACP + H2O | cytosol | 4.2.1.59 | - | -
10-methyl-trans-dodec-2-enoyl-ACPNAD+ oxidoreductase (A-specific) | 10-methyl-trans-dodec-2-enoyl-ACP + H+ + NADH → 10-methyl-dodecanoyl-ACP + NAD+ | cytosol | 1.3.1.9 | WA3_RS0122640 | -
4-methyl-pentanoyl-ACPmalonyl-[acyl-carrier-protein] C-acyltransferase (decarboxylating) | 4-methyl-pentanoyl-ACP + H+ + Malonyl-[acyl-carrier protein] → 6-methyl-3-oxo-heptanoyl-ACP + acyl carrier protein + CO2 | cytosol | 2.3.1.41 | WA3_RS0124775 and WA3_RS0124755 | -
6-methyl-3-oxo-heptanoyl-ACPNADP+ oxidoreductase | 6-methyl-3-oxo-heptanoyl-ACP + H+ + NADPH ⇌ 6-methyl-3-hydroxy-heptanoyl-ACP + NADP+ | cytosol | 1.1.1.100 | WA3_RS0124765 or WA3_RS0103810 | -
3-oxoacyl-[acyl-carrier-protein] synthase (n-C6:0) | Butyryl-ACP (n-C4:0ACP) + H+ + Malonyl-[acyl-carrier protein] → 3-Oxohexanoyl-[acyl-carrier protein] + acyl carrier protein + CO2 | cytosol | 2.3.1.41 | (WA3_RS0124775 and WA3_RS0124755) or WA3_RS0107395 | -
3-oxoacyl-[acyl-carrier-protein] reductase (n-C6:0) | 3-Oxohexanoyl-[acyl-carrier protein] + H+ + NADPH ⇌ (R)-3-Hydroxyhexanoyl-[acyl-carrier protein] + NADP+ | cytosol | 1.1.1.100 | WA3_RS0124765 or WA3_RS0103810 | -
3-hydroxyacyl-[acyl-carrier-protein] dehydratase (n-C6:0) | (R)-3-Hydroxyhexanoyl-[acyl-carrier protein] → H2O + trans-Hex-2-enoyl-[acyl-carrier protein] | cytosol | 4.2.1.59 | - | -
enoyl-[acyl-carrier-protein] reductase (NADH) (n-C6:0) | H+ + NADH + trans-Hex-2-enoyl-[acyl-carrier protein] → Hexanoyl-ACP (n-C6:0ACP) + NAD+ | cytosol | 1.3.1.9 | WA3_RS0122640 | -
3-oxoacyl-[acyl-carrier-protein] synthase (n-C8:0) | H+ + Hexanoyl-ACP (n-C6:0ACP) + Malonyl-[acyl-carrier protein] → 3-Oxooctanoyl-[acyl-carrier protein] + acyl carrier protein + CO2 | cytosol | 2.3.1.41 | (WA3_RS0124775 and WA3_RS0124755) or WA3_RS0107395 | -
3-oxoacyl-[acyl-carrier-protein] reductase (n-C8:0) | 3-Oxooctanoyl-[acyl-carrier protein] + H+ + NADPH ⇌ (R)-3-Hydroxyoctanoyl-[acyl-carrier protein] + NADP+ | cytosol | 1.1.1.100 | WA3_RS0103810 or WA3_RS0124765 | -
3-hydroxyacyl-[acyl-carrier-protein] dehydratase (n-C8:0) | (R)-3-Hydroxyoctanoyl-[acyl-carrier protein] → H2O + trans-Oct-2-enoyl-[acyl-carrier protein] | cytosol | 4.2.1.59 | - | -
enoyl-[acyl-carrier-protein] reductase (NADH) (n-C8:0) | H+ + NADH + trans-Oct-2-enoyl-[acyl-carrier protein] → NAD+ + Octanoyl-ACP (n-C8:0ACP) | cytosol | 1.3.1.9 | WA3_RS0122640 | -
6-methyl-heptanoyl-ACPmalonyl-[acyl-carrier-protein] C-acyltransferase (decarboxylating) | 6-methyl-heptanoyl-ACP + H+ + Malonyl-[acyl-carrier protein] → 8-methyl-3-oxo-nonanoyl-ACP + acyl carrier protein + CO2 | cytosol | 2.3.1.41 | WA3_RS0124775 and WA3_RS0124755 | -
8-methyl-3-oxo-nonanoyl-ACPNADP+ oxidoreductase | 8-methyl-3-oxo-nonanoyl-ACP + H+ + NADPH ⇌ 8-methyl-3-hydroxy-nonanoyl-ACP + NADP+ | cytosol | 1.1.1.100 | WA3_RS0124765 or WA3_RS0103810 | -
8-methyl-nonanoyl-ACPmalonyl-[acyl-carrier-protein] C-acyltransferase (decarboxylating) | 8-methyl-nonanoyl-ACP + H+ + Malonyl-[acyl-carrier protein] → 10-methyl-3-oxo-undecanoyl-ACP + acyl carrier protein + CO2 | cytosol | 2.3.1.41 | WA3_RS0124775 and WA3_RS0124755 | -
10-methyl-3-oxo-undecanoyl-ACPNADP+ oxidoreductase | 10-methyl-3-oxo-undecanoyl-ACP + H+ + NADPH ⇌ 10-methyl-3-hydroxy-undecanoyl-ACP + NADP+ | cytosol | 1.1.1.100 | WA3_RS0124765 or WA3_RS0103810 | -
beta-ketoacyl-ACP synthase | Acetyl-ACP + H+ + Malonyl-[acyl-carrier protein] → acyl carrier protein + Acetoacetyl-ACP + CO2 | cytosol | 2.3.1.41 | (WA3_RS0124775 and WA3_RS0124755) or WA3_RS0107395 | -
3-oxoacyl-[acyl-carrier-protein] reductase (n-C4:0) | Acetoacetyl-ACP + H+ + NADPH ⇌ (3R)-3-Hydroxyacyl-[acyl-carrier protein] + NADP+ | cytosol | 1.1.1.100 | WA3_RS0124765 or WA3_RS0103810 | -
3-hydroxyacyl-[acyl-carrier-protein] dehydratase (n-C4:0) | (3R)-3-Hydroxyacyl-[acyl-carrier protein] → But-2-enoyl-[acyl-carrier protein] + H2O | cytosol | 4.2.1.59 | - | -
enoyl-[acyl-carrier-protein] reductase (NADH) (n-C4:0) | But-2-enoyl-[acyl-carrier protein] + H+ + NADH → Butyryl-ACP (n-C4:0ACP) + NAD+ | cytosol | 1.3.1.9 | WA3_RS0122640 | -
12-methyl-trans-tridec-2-enoyl-ACPNAD+ oxidoreductase (A-specific) | 12-methyl-trans-tridec-2-enoyl-ACP + H+ + NADH → 12-methyl-tridecanoyl-ACP + NAD+ | cytosol | 1.3.1.9 | WA3_RS0122640 | -
14-methyl-trans-pentadec-2-enoyl-ACPNAD+ oxidoreductase (A-specific) | 14-methyl-trans-pentadec-2-enoyl-ACP + H+ + NADH → 14-methyl-pentadecanoyl-ACP + NAD+ | cytosol | 1.3.1.9 | WA3_RS0122640 | -
4-methyl-trans-pent-2-enoyl-ACPNAD+ oxidoreductase (A-specific) | 4-methyl-trans-pent-2-enoyl-ACP + H+ + NADH → 4-methyl-pentanoyl-ACP + NAD+ | cytosol | 1.3.1.9 | WA3_RS0122640 | -
6-methyl-trans-hept-2-enoyl-ACPNAD+ oxidoreductase (A-specific) | 6-methyl-trans-hept-2-enoyl-ACP + H+ + NADH → 6-methyl-heptanoyl-ACP + NAD+ | cytosol | 1.3.1.9 | WA3_RS0122640 | -
8-methyl-trans-non-2-enoyl-ACPNAD+ oxidoreductase (A-specific) | 8-methyl-trans-non-2-enoyl-ACP + H+ + NADH → 8-methyl-nonanoyl-ACP + NAD+ | cytosol | 1.3.1.9 | WA3_RS0122640 | -
3-hydroxyacyl-CoA dehydratase (3-hydroxyisobutyryl-CoA) | 2-Methylprop-2-enoyl-CoA + H2O → (S)-3-Hydroxyisobutyryl-CoA | cytosol | 4.2.1.17 | WA3_RS0107480 or WA3_RS0104665 | -
3-hydroxyacyl-CoA ((R)-3-hydroxybutanoyl-CoA) | (R)-3-hydroxybutanoyl-CoA(4-) ⇌ crotonoyl-CoA(4-) + H2O | cytosol | 4.2.1.55 | WA3_RS0103800 | -
3-hydroxyacyl-CoA dehydratase (3-hydroxybutanoyl-CoA) | (S)-3-hydroxybutanoyl-CoA(4-) ⇌ crotonoyl-CoA(4-) + H2O | cytosol | 4.2.1.17 | WA3_RS0107480 or WA3_RS0104665 | -
2-Methylprop-2-enoyl-CoA (2-Methylbut-2-enoyl-CoA) | 2-methylcrotonoyl-CoA(4-) + H2O ⇌ (2S,3S)-3-hydroxy-2-methylbutanoyl-CoA(4-) | cytosol | 4.2.1.17 | WA3_RS0104665 or WA3_RS0107480 | -
3-hydroxyacyl-CoA dehydrogenase (2-Methylacetoacetyl-CoA) | (2S,3S)-3-hydroxy-2-methylbutanoyl-CoA(4-) + NAD+ ⇌ 2-methylacetoacetyl-CoA(4-) + H+ + NADH | cytosol | 1.1.1.35 | (unknown gene and (WA3_RS0104665 or WA3_RS0118600 or WA3_RS0107480)) or (WA3_RS0118600 or WA3_RS0104665 or WA3_RS0107480) | -
Fatty-Acid- Coenzyme A Ligase (Tetradecanoate) | ATP + CoA + tetradecanoate (n-C14:0) → AMP + Diphosphate + Tetradecanoyl-CoA (n-C14:0CoA) | cytosol | 6.2.1.3 | WP_001295492.1 or WA3_RS0121600 | -
C160 Fatty Acid Activation | ATP + CoA + Hexadecanoate (n-C16:0) → AMP + Palmitoyl-CoA (n-C16:0CoA) + Diphosphate | cytosol | 6.2.1.3 | WP_001295492.1 or WA3_RS0121600 | -
Fatty-Acid- Coenzyme A Ligase (Hexadecenoate) | ATP + CoA + Hexadecenoate (n-C16:1) ⇌ AMP + Hexadecenoyl-CoA (n-C16:1CoA) + Diphosphate | cytosol | - | WA3_RS0121600 or WP_001295492.1 | -
C180 Fatty Acid Activation | ATP + CoA + octadecanoate (n-C18:0) → AMP + Diphosphate + Stearoyl-CoA (n-C18:0CoA) | cytosol | 6.2.1.3 | WP_001295492.1 or WA3_RS0121600 | -
C181 Fatty Acid Activation | ATP + CoA + octadecenoate (n-C18:1) → AMP + Octadecenoyl-CoA (n-C18:1CoA) + Diphosphate | cytosol | 6.2.1.3 | WP_001295492.1 or WA3_RS0121600 | -
fatty-acid--CoA ligase (ANTEISO15) | ATP + CoA + Fatty acid (Anteiso-C15:0) ⇌ fa4coa,Anteiso-C15:0 CoA Anteisopentadecanoyl-CoA + AMP + Diphosphate | cytosol | 6.2.1.3 | WP_001295492.1 or WA3_RS0121600 | -
fatty-acid--CoA ligase (ANTEISO17) | ATP + CoA + Fatty acid (Anteiso-C17:0) ⇌ fa12coa,Anteiso-C17:0 CoA Anteisoheptadecanoyl-CoA + AMP + Diphosphate | cytosol | 6.2.1.3 | WA3_RS0121600 or WP_001295492.1 | -
fatty-acid--CoA ligase (ISO14) | ATP + CoA + Fatty acid (Iso-C14:0) ⇌ AMP + fa1coa,Iso-C14:0 CoA Isotetradecanoyl-CoA + Diphosphate | cytosol | 6.2.1.3 | WP_001295492.1 or WA3_RS0121600 | -
fatty-acid--CoA ligase (ISO15) | ATP + CoA + Fatty acid (Iso-C15:0) ⇌ AMP + fa3coa,Iso-C15:0 CoA Isopentadecanoyl-CoA + Diphosphate | cytosol | 6.2.1.3 | WP_001295492.1 or WA3_RS0121600 | -
fatty-acid--CoA ligase (ISO16) | ATP + CoA + Fatty acid (iso-C16:0) ⇌ AMP + fa6coa,Iso-C16:0 CoA Isohexadecanoyl-CoA + Diphosphate | cytosol | 6.2.1.3 | WP_001295492.1 or WA3_RS0121600 | -
fatty-acid--CoA ligase (ISO17) | ATP + CoA + Fatty acid (Iso-C17:0) ⇌ AMP + fa11coa, Iso-C17:0 CoA Isoheptadecanoyl-CoA + Diphosphate | cytosol | 6.2.1.3 | WA3_RS0121600 or WP_001295492.1 | -
3-hydroxyacyl-CoA dehydrogenase (acetoacetyl-CoA) | Acetoacetyl-CoA + H+ + NADH ⇌ (S)-3-hydroxybutanoyl-CoA(4-) + NAD+ | cytosol | 1.1.1.35 | ((WA3_RS0107480 or WA3_RS0118600 or WA3_RS0104665) and unknown gene) or (WA3_RS0118600 or WA3_RS0104665 or WA3_RS0107480) | -
3-hydroxyacyl-CoA dehydrogenase (3-oxohexanoyl-CoA) | 3-Oxohexanoyl-CoA + H+ + NADH ⇌ (S)-3-Hydroxyhexanoyl-CoA + NAD+ | cytosol | 1.1.1.35 | ((WA3_RS0107480 or WA3_RS0104665 or WA3_RS0118600) and unknown gene) or (WA3_RS0118600 or WA3_RS0104665 or WA3_RS0107480) | -
3-hydroxyacyl-CoA dehydrogenase (3-oxooctanoyl-CoA) | 3-Oxooctanoyl-CoA + H+ + NADH ⇌ (S)-3-Hydroxyoctanoyl-CoA + NAD+ | cytosol | 1.1.1.35 | (unknown gene and (WA3_RS0104665 or WA3_RS0118600 or WA3_RS0107480)) or (WA3_RS0104665 or WA3_RS0118600 or WA3_RS0107480) | -
3-hydroxyacyl-CoA dehydratase (3-hydroxyoctanoyl-CoA) | (S)-3-Hydroxyoctanoyl-CoA ⇌ H2O + trans-Oct-2-enoyl-CoA | cytosol | 4.2.1.17 | WA3_RS0107480 or WA3_RS0104665 | -
3-hydroxyacyl-CoA dehydrogenase (3-oxodecanoyl-CoA) | 3-Oxodecanoyl-CoA + H+ + NADH ⇌ (S)-3-Hydroxydecanoyl-CoA + NAD+ | cytosol | 1.1.1.35 | ((WA3_RS0118600 or WA3_RS0104665 or WA3_RS0107480) and unknown gene) or (WA3_RS0104665 or WA3_RS0118600 or WA3_RS0107480) | -
3-hydroxyacyl-CoA dehydratase (3-hydroxydecanoyl-CoA) | (S)-3-Hydroxydecanoyl-CoA ⇌ trans-Dec-2-enoyl-CoA + H2O | cytosol | 4.2.1.17 | WA3_RS0107480 or WA3_RS0104665 | -
3-hydroxyacyl-CoA dehydrogenase (3-oxododecanoyl-CoA) | 3-Oxododecanoyl-CoA + H+ + NADH ⇌ (S)-3-Hydroxydodecanoyl-CoA + NAD+ | cytosol | 1.1.1.35 | ((WA3_RS0107480 or WA3_RS0118600 or WA3_RS0104665) and unknown gene) or (WA3_RS0118600 or WA3_RS0104665 or WA3_RS0107480) | -
3-hydroxyacyl-CoA dehydratase (3-hydroxydodecanoyl-CoA) | (S)-3-Hydroxydodecanoyl-CoA ⇌ trans-Dodec-2-enoyl-CoA + H2O | cytosol | 4.2.1.17 | WA3_RS0107480 or WA3_RS0104665 | -
3-hydroxyacyl-CoA dehydrogenase (3-oxotetradecanoyl-CoA) | 3-Oxotetradecanoyl-CoA + H+ + NADH ⇌ (S)-3-Hydroxytetradecanoyl-CoA + NAD+ | cytosol | 1.1.1.35 | ((WA3_RS0104665 or WA3_RS0118600 or WA3_RS0107480) and unknown gene) or (WA3_RS0107480 or WA3_RS0118600 or WA3_RS0104665) | -
3-hydroxyacyl-CoA dehydratase (3-hydroxytetradecanoyl-CoA) | (S)-3-Hydroxytetradecanoyl-CoA ⇌ H2O + trans-Tetradec-2-enoyl-CoA | cytosol | 4.2.1.17 | WA3_RS0107480 or WA3_RS0104665 | -
3-hydroxyacyl-CoA dehydrogenase (3-oxohexadecanoyl-CoA) | 3-oxopalmitoyl-CoA(4-) + H+ + NADH ⇌ (S)-3-Hydroxyhexadecanoyl-CoA + NAD+ | cytosol | 1.1.1.35 | ((WA3_RS0104665 or WA3_RS0118600 or WA3_RS0107480) and unknown gene) or (WA3_RS0104665 or WA3_RS0118600 or WA3_RS0107480) | -
3-hydroxyacyl-CoA dehydratase (3-hydroxyhexadecanoyl-CoA) | (S)-3-Hydroxyhexadecanoyl-CoA ⇌ H2O + trans-Hexadec-2-enoyl-CoA | cytosol | 4.2.1.17 | WA3_RS0107480 or WA3_RS0104665 | -
3-hydroxyadipyl-CoA dehydrogenase (NADH) | (3S)-3-Hydroxyadipyl-CoA + NAD+ → H+ + NADH + 3-Oxoadipyl-CoA | cytosol | 1.1.1.35 | ((WA3_RS0118600 or WA3_RS0104665 or WA3_RS0107480) and unknown gene) or (WA3_RS0107480 or WA3_RS0104665 or WA3_RS0118600) | -
Palmitoyl Coenzyme A Hydrolase | docosanoylcoa + H2O ⇌ CoA + Behenic acid + H+ | cytosol | - | WA3_RS0123455 or WA3_RS0113980 | -
Palmitoyl Coenzyme A Hydrolase | H2O + tetracosanoyl-CoA (n-C24:0CoA) ⇌ CoA + H+ + lignocerate | cytosol | 3.1.2.2 | WA3_RS0123455 or WA3_RS0113980 | -
RE3237 | H2O + nervonyl coenzyme A ⇌ CoA + H+ + nervonate | cytosol | - | WA3_RS0113980 or WA3_RS0123455 | -
RE3238 | 11-cis-eicosenoyl-CoA + H2O ⇌ Eicosenoic acid + CoA + H+ | cytosol | - | WA3_RS0123455 or WA3_RS0113980 | -
RE3239 | cis-13-docosenoyl-CoA + H2O ⇌ CoA + docosenoic acid (C22:1) + H+ | cytosol | - | WA3_RS0113980 or WA3_RS0123455 | -